One subsystem of model_acaldus2 (ruirnunes/MicrobialCommunity), a genome-scale metabolic model of an organism or community that the file does not name: 8 reactions and 12 genes.

- Nitrate + Ubiquinol-8 → Ubiquinone-8 + H2O + Nitrite in the cytoplasmic. Nitrate + Ubiquinol-8 => Ubiquinone-8 + H2O + Nitrite (EC 1.7.5.1), encoded by Atc_1935 or Atc_1936 or Atc_1937.
- 3 NADH + 3 H+ + Nitrite → Ammonia + 3 NAD+ + 2 H2O in the cytoplasmic. Nitrite + 3 NADH + 3 H+ => Ammonia + 3 NAD+ + 2 H2O (EC 1.7.1.4, 1.7.1.15), encoded by Atc_1126.
- HCO3- + H+ ⇌ CO2 + H2O in the cytoplasmic. HCO3- + H+ <=> CO2 + H2O (EC 4.2.1.1), encoded by Atc_0929.
- ATP + Carbamate ⇌ ADP + Carbamoyl phosphate in the cytoplasmic. ATP + Carbamate <=> ADP + Carbamoyl phosphate (EC 2.7.2.2, 6.3.5.5), encoded by Atc_0658 or Atc_0656.
- Carbamate → Ammonia + CO2 in the cytoplasmic. Carbamate => Ammonia + CO2 (EC 4.2.1.104, 3.5.1.110), no gene assigned.
- NADPH + L-Glutamine + 2-Oxoglutarate + H+ → NADP+ + 2 L-Glutamate in the cytoplasmic. L-Glutamine + 2-Oxoglutarate + NADPH + H+ => 2 L-Glutamate + NADP+ (EC 1.4.1.13), encoded by Atc_1780 or Atc_1781.
- Ammonia + ATP + L-Glutamate → L-Glutamine + ADP + Orthophosphate in the cytoplasmic. ATP + Ammonia + L-Glutamate => Orthophosphate + ADP + L-Glutamine (EC 6.3.1.2), encoded by Atc_1864 or Atc_0303 or Atc_0302.
- NADP+ + L-Glutamate + H2O ⇌ NADPH + Ammonia + 2-Oxoglutarate + H+ in the cytoplasmic. L-Glutamate + NADP+ + H2O <=> 2-Oxoglutarate + Ammonia + NADPH + H+ (EC 1.14.14.161), no gene assigned.

Genes: Atc_1126, Atc_1935, Atc_1936, Atc_1937, Atc_0929, Atc_1780, Atc_1781, Atc_1864, Atc_0303, Atc_0302, Atc_0658, Atc_0656

Subsystem: Nitrogen metabolism